# De Novo Triacylglycerol Biosynthesis TG(18:4(6Z,9Z,12Z,15Z)/20:4(8Z,11Z,14Z,17Z)/22:5(7Z,10Z,13Z,16Z,19Z)) (SMP0076123, PW077139)

Organism: Bos taurus
Category: Metabolic
Propagated by homology from PW026761

## Summary
A triglyceride (TG, triacylglycerol, TAG, or triacylglyceride) is an ester derived from glycerol and three fatty acids. Triglycerides are the main constituents of body fat in humans and other animals, as well as vegetable fat. They are also present in the blood to enable the bidirectional transference of adipose fat and blood glucose from the liver, and are a major component of human skin oils (Wikipedia). De novo biosynthesis of triglycerides is also known as the phosphatidic acid pathway, and it is mainly associated with the liver and adipose tissue. All membrane-localized enzymes are coloured dark green in the image. First, dihydroxyacetone phosphate (or glycerone phosphate) from glycolysis is used by the cytosolic enzyme glycerol-3-phosphate dehydrogenase [NAD(+)] to synthesize sn-glycerol 3-phosphate. Second, the mitochondrial outer membrane enzyme glycerol-3-phosphate acyltransferase esterifies an acyl-group to the sn-1 position of sn-glycerol 3-phosphate to form 1-acyl-sn-glycerol 3-phosphate (lysophosphatidic acid or LPA). The next three steps are localized to the endoplasmic reticulum membrane. The enzyme 1-acyl-sn-glycerol-3-phosphate acyltransferase converts LPA into phosphatidic acid (1,2-diacyl-sn-glycerol 3-phosphate) by esterifying an acyl-group to the sn-2 position of the glycerol backbone. Next, magnesium-dependent phosphatidate phosphatase catalyzes the conversion of phosphatidic acid into diacylglycerol. Last, the enzyme diacylglycerol O-acyltransferase synthesizes triacylglycerol from diacylglycerol and a fatty acyl-CoA.

## Proteins
Glycerol-3-phosphate dehydrogenase [NAD(+)], cytoplasmic (GPD1, Q5EA88); Dihydroxyacetone phosphate acyltransferase (GNPAT, A4IF87); Lipin 1 (LPIN1, E1BPE8); Diacylglycerol O-acyltransferase 1 (DGAT1, Q8MK44); 1-acyl-sn-glycerol-3-phosphate acyltransferase alpha (AGPAT1, Q95JH2)

## Metabolites
Clupanodonoyl-CoA; Coenzyme A; DG(18:4(6Z,9Z,12Z,15Z)/20:4(8Z,11Z,14Z,17Z)/0:0); Dihydroxyacetone phosphate; Eicosatetraenoyl-CoA; Glycerol 3-phosphate; Hydrogen Ion; LPA(18:4(6Z,9Z,12Z,15Z)/0:0); NAD; NADH; PA(18:4(6Z,9Z,12Z,15Z)/20:4(8Z,11Z,14Z,17Z)); Phosphate; Stearidonoyl-CoA; TG(18:4(6Z,9Z,12Z,15Z)/20:4(8Z,11Z,14Z,17Z)/22:5(7Z,10Z,13Z,16Z,19Z)); Water

## Reactions and transport
1. NADH + Dihydroxyacetone phosphate + Hydrogen Ion => NAD + Glycerol 3-phosphate; catalyst: Glycerol-3-phosphate dehydrogenase [NAD(+)], cytoplasmic (GPD1)
2. Glycerol 3-phosphate + Stearidonoyl-CoA => Coenzyme A + LPA(18:4(6Z,9Z,12Z,15Z)/0:0); catalyst: Dihydroxyacetone phosphate acyltransferase (GNPAT)
3. Transport: LPA(18:4(6Z,9Z,12Z,15Z)/0:0) [Mitochondrial Outer Membrane] => LPA(18:4(6Z,9Z,12Z,15Z)/0:0) [Endoplasmic Reticulum Membrane]
4. LPA(18:4(6Z,9Z,12Z,15Z)/0:0) + Eicosatetraenoyl-CoA => Coenzyme A + PA(18:4(6Z,9Z,12Z,15Z)/20:4(8Z,11Z,14Z,17Z)); catalyst: 1-acyl-sn-glycerol-3-phosphate acyltransferase alpha (AGPAT1)
5. PA(18:4(6Z,9Z,12Z,15Z)/20:4(8Z,11Z,14Z,17Z)) + Water => DG(18:4(6Z,9Z,12Z,15Z)/20:4(8Z,11Z,14Z,17Z)/0:0) + Phosphate; catalyst: Lipin 1 (LPIN1)
6. Clupanodonoyl-CoA + DG(18:4(6Z,9Z,12Z,15Z)/20:4(8Z,11Z,14Z,17Z)/0:0) => Coenzyme A + TG(18:4(6Z,9Z,12Z,15Z)/20:4(8Z,11Z,14Z,17Z)/22:5(7Z,10Z,13Z,16Z,19Z)); catalyst: Diacylglycerol O-acyltransferase 1 (DGAT1)

## Linked pathways
Glycolysis via Dihydroxyacetone phosphate